Biotin metabolism in Homo sapiens
Subsystem of Genome-scale metabolic model for hepatocytes, iHepatocytes2322 (SysBioChalmers/EnzymeConstrained_humanModels), a genome-scale metabolic model of Homo sapiens. It holds 9 reactions and 4 genes.

- biocytin_C16H28N4O4S + H2O_H2O → biotin_C10H16N2O3S + lysine_C6H14N2O2 in the nucleus. HMR_7662 (EC 3.5.1.12), encoded by BTD.
- biocytin_C16H28N4O4S + H2O_H2O → biotin_C10H16N2O3S + lysine_C6H14N2O2 in the compartment C_s. HMR_7663 (EC 3.5.1.12), encoded by BTD.
- biocytin_C16H28N4O4S + H2O_H2O → biotin_C10H16N2O3S + lysine_C6H14N2O2 in the cytosol. HMR_7661 (EC 3.5.1.12), encoded by BTD.
- ATP_C10H16N5O13P3 + biotin_C10H16N2O3S → biotinyl-5-AMP_C20H28N7O9PS + PPi_H4O7P2 in the cytosol. HMR_7668 (EC 6.3.4.9, 6.3.4.10, 6.3.4.11, 6.3.4.15), encoded by HLCS.
- apoC-lys_C6H13N2OX + biotinyl-5-AMP_C20H28N7O9PS → AMP_C10H14N5O7P + apoC-lys btn in the cytosol. HMR_7670 (EC 6.3.4.9, 6.3.4.10, 6.3.4.11, 6.3.4.15), encoded by HLCS.
- apoC-lys btn + H2O_H2O → [apocarboxlase]_XH + biocytin_C16H28N4O4S in the cytosol. HMR_7671 (EC 3.4.-.-), no gene assigned.
- [apocarboxlase]_XH + lysine_C6H14N2O2 → apoC-lys_C6H13N2OX + H2O_H2O in the cytosol. HMR_7669, no gene assigned.
- apoC-lys btn + ATP_C10H16N5O13P3 + HCO3-_CHO3 → ADP_C10H15N5O10P2 + carboxybiotin-carboxyl-carrier_C18H26N5O6SR2 + Pi_H3PO4 in the cytosol. HMR_7672 (EC 6.3.4.14), encoded by (ACACB) or (ENSG00000132142).
- acetyl-CoA_C23H38N7O17P3S + carboxybiotin-carboxyl-carrier_C18H26N5O6SR2 + H+_H → apoC-lys btn + malonyl-CoA_C24H38N7O19P3S in the cytosol. HMR_7673 (EC 6.4.1.2), encoded by (ACACB) or (ENSG00000132142).

Genes: BTD, HLCS, ACACB, ENSG00000132142